Lactobacillus plantarum strain RI-123 (Tjmoutinho/Lactobacillus): Terpenoid backbone biosynthesis
Organism: Lactiplantibacillus plantarum
9 reactions and 13 genes.
The model file names no subsystems; reactions are grouped by the subsystem or pathway that their identifiers have in BiGG, VMH, KEGG or MetaCyc, so a group may be only a fragment of its pathway.

reaction | equation | compartment | EC | gene rule | PMID
rxn01607_c: ATP:(R)-mevalonate 5-phosphotransferase | ATP + Mevalonic acid ⇌ ADP + H+ + 5-phosphomevalonate | cytosol | 2.7.1.36 | 1590_._368_._peg_._441 or (1590_._368_._peg_._1113 or 1590_._368_._peg_._1279 or 1590_._368_._peg_._759) | -
rxn02322_c: ATP:(R)-5-phosphomevalonate phosphotransferase | ATP + H+ + 5-phosphomevalonate ⇌ ADP + 5-diphosphomevalonate | cytosol | 2.7.4.2 | 1590_._368_._peg_._439 | -
rxn00829_c: ATP:(R)-5-diphosphomevalonate carboxy-lyase (adding ATP; isopentenyl-diphosphate-forming) | ATP + 5-diphosphomevalonate → ADP + Phosphate + CO2 + Isopentenyldiphosphate | cytosol | 4.1.1.33 | 1590_._368_._peg_._440 | -
rxn01486_c: trans,trans-Farnesyl-diphosphate:isopentenyl-diphosphate farnesyltranstransferase | Isopentenyldiphosphate + Farnesyldiphosphate → PPi + H+ + Geranylgeranyl diphosphate | cytosol | 2.5.1.29 | (1590_._368_._peg_._1956 or 1590_._368_._peg_._571) or 1590_._368_._peg_._572 | -
rxn00830_c: Isopentenyl-diphosphate delta3-delta2-isomerase | Isopentenyldiphosphate ⇌ DMAPP | cytosol | 5.3.3.2 | 1590_._368_._peg_._438 | -
rxn01213_c: Dimethylallyl-diphosphate:isopentenyl-diphosphate | Isopentenyldiphosphate + DMAPP → PPi + H+ + Geranyldiphosphate | cytosol | 2.5.1.1 | 1590_._368_._peg_._321 | -
rxn01466_c: Geranyl-diphosphate:isopentenyl-diphosphate geranyltrans-transferase | Isopentenyldiphosphate + Geranyldiphosphate → PPi + H+ + Farnesyldiphosphate | cytosol | 2.5.1.10 | 1590_._368_._peg_._321 or 1590_._368_._peg_._321 | -
rxn09345_c: Undecaprenyl diphosphate synthase | 8 Isopentenyldiphosphate + Farnesyldiphosphate ⇌ 8 PPi + 8 H+ + Bactoprenyl diphosphate | cytosol | 2.5.1.31 | 1590_._368_._peg_._1486 | -
rxn01500_c: (R)-Mevalonate:NAD+ oxidoreductase (CoA-acetylating) | 2 NAD + CoA + Mevalonic acid ⇌ 2 NADH + 2 H+ + HMG-CoA | cytosol | 1.1.1.88 | 1590_._368_._peg_._3161 | -

Genes: 1590_._368_._peg_._1956, 1590_._368_._peg_._571, 1590_._368_._peg_._572, 1590_._368_._peg_._438, 1590_._368_._peg_._440, 1590_._368_._peg_._441, 1590_._368_._peg_._1113, 1590_._368_._peg_._1279, 1590_._368_._peg_._759, 1590_._368_._peg_._3161, 1590_._368_._peg_._321, 1590_._368_._peg_._439, 1590_._368_._peg_._1486